One subsystem of AGORA2 Bifidobacterium pseudocatenulatum IPLA36007, a genome-scale metabolic model of Bifidobacterium pseudocatenulatum IPLA36007, version 2.01: 48 reactions and 17 genes.

1. CDP-glycerol polyglycerophosphate glycerophosphotransferase
   N-Acetyl-beta-D-mannosaminyl-1,4-N-acetyl-D- glucosaminyldiphosphoundecaprenol + 45 CDPglycerol <-> 45 CMP + 45 H+ + Prenol-45n teichoic acid  (cytosol)

2. D-alanine-polyphosphoribitol ligase
   45 D-alanine + 45 ATP + Prenol-45n teichoic acid -> 45 AMP + 45 H2O + 45 Diphosphate + Prenol-45n teichoic acid-alanine substituted  (cytosol)

3. Teichoic acid D-alanine substituted export
   Peptidoglycan polymer (n-1 subunits) + Prenol-45n teichoic acid-alanine substituted <-> glycerol teichoic acid (n=45), linked, D-ala substituted + Undecaprenyl phosphate  (cytosol)
   Genes: unknown gene and (AW18_RS08950 or AW18_RS02420)

4. UDP-N-acetylglucosamine:undecaprenylphosphate N-acetylglucosamine -1-phosphate transferase, EC 2.7.8.33
   UDP-N-acetyl-alpha-D-glucosamine(2-) + Undecaprenyl phosphate -> UMP + Undecaprenyl diphospho N-acetyl-glucosamine  (cytosol)
   Genes: AW18_RS07440

5. Minor teichoic acid synthesis (n=30)
   H2O + 30 UDP-N-acetyl-D-galactosamine(2-) + 30 UDPglucose <-> minor teichoic acid (acetylgalactosamine glucose phosphate, n=30) + 30 UDP + 30 UMP  (cytosol)

6. phospho-N-acetylmuramoyl-pentapeptide-transferase (gamma-glutamate), EC 2.7.8.13
   UDP-N-acetylmuramoyl-L-alanyl-gamma-D-glutamyl-L-lysyl-D-alanyl-D-alanine + Undecaprenyl phosphate -> Undecaprenyl-diphospho-N-acetylmuramoyl-L-alanyl-gamma-D-glutamyl-L-lysyl-D-alanyl-D-alanine + UMP  (cytosol)
   Genes: AW18_RS08670

7. UDP-N-acetylglucosamine-N-acetylmuramyl-(pentapeptide)pyrophosphoryl-undecaprenol N-acetylglucosamine transferase, EC 2.4.1.227
   Undecaprenyl-diphospho-N-acetylmuramoyl-L-alanyl-gamma-D-glutamyl-L-lysyl-D-alanyl-D-alanine + UDP-N-acetyl-alpha-D-glucosamine(2-) -> H+ + Undecaprenyl-diphospho-N-acetylmuramoyl-(N-acetylglucosamine)-L-alanyl-gamma-D-glutamyl-L-lysyl-D-alanyl-D-alanine + UDP  (cytosol)
   Genes: AW18_RS08685

8. glutamine synthetase (uaaGgla), EC 6.3.1.2
   ATP + Ammonium + Undecaprenyl-diphospho-N-acetylmuramoyl-(N-acetylglucosamine)-L-alanyl-gamma-D-glutamyl-L-lysyl-D-alanyl-D-alanine -> ADP + H+ + phosphate + Undecaprenyl-diphospho-N-acetylmuramoyl-(N-acetylglucosamine)-L-alanyl-D-isoglutaminyl-L-lysyl-D-alanyl-D-alanine  (cytosol)
   Genes: AW18_RS00770 or AW18_RS08550

9. phospho-N-acetylmuramoyl-pentapeptide-transferase (meso-2,6-diaminopimelate), EC 2.7.8.13
   Undecaprenyl phosphate + UDP-N-acetylmuramoyl-L-alanyl-D-glutamyl-meso-2,6-diaminopimeloyl-D-alanyl-D-alanine -> Undecaprenyl-diphospho-N-acetylmuramoyl-L-alanyl-D-glutamyl-meso-2,6-diaminopimeloyl-D-alanyl-D-alanine + UMP  (cytosol)
   Genes: AW18_RS08670

10. UDP-N-acetylglucosamine-N-acetylmuramyl-(pentapeptide)pyrophosphoryl-undecaprenol N-acetylglucosamine transferase, EC 2.4.1.227
   UDP-N-acetyl-alpha-D-glucosamine(2-) + Undecaprenyl-diphospho-N-acetylmuramoyl-L-alanyl-D-glutamyl-meso-2,6-diaminopimeloyl-D-alanyl-D-alanine -> H+ + Undecaprenyl-diphospho-N-acetylmuramoyl-(N-acetylglucosamine)-L-ala-D-glu-meso-2,6-diaminopimeloyl-D-ala-D-ala + UDP  (cytosol)
   Genes: AW18_RS08685

11. glutamine synthetase (uaagmda), EC 6.3.1.2
   ATP + Ammonium + Undecaprenyl-diphospho-N-acetylmuramoyl-(N-acetylglucosamine)-L-ala-D-glu-meso-2,6-diaminopimeloyl-D-ala-D-ala -> ADP + H+ + phosphate + Undecaprenyl-diphospho-N-acetylmuramoyl-(N-acetylglucosamine)-L-alanyl-D-glutaminyl-meso-2,6-diaminopimeloyl-D-alanyl-D-alanine  (cytosol)
   Genes: AW18_RS08550 or AW18_RS00770

12. Peptidoglycan subunit synthesis
   Peptidoglycan polymer (n-1 subunits) + H+ + Undecaprenyl-diphospho-N-acetylmuramoyl-(N-acetylglucosamine)-L-ala-D-glu-meso-2,6-diaminopimeloyl-D-ala-D-ala -> Peptidoglycan polymer (n subunits) + CO2 + Undecaprenyl diphosphate  (cytosol)
   Genes: AW18_RS03640 or AW18_RS00155

13. undecaprenyl-diphosphatase, EC 3.6.1.27
   H2O + Undecaprenyl diphosphate -> H+ + phosphate + Undecaprenyl phosphate  (cytosol)
   Genes: AW18_RS01325

14. Teichoic acid glucose substituted export
   Peptidoglycan polymer (n-1 subunits) + Prenol-45n teichoic acid-glucose substituted <-> glycerol teichoic acid (n=45), linked, glucose substituted + Undecaprenyl phosphate  (cytosol)
   Genes: unknown gene and (AW18_RS08950 or AW18_RS02420)

15. Teichoic acid unsubstituted export
   Peptidoglycan polymer (n-1 subunits) + Prenol-45n teichoic acid <-> glycerol teichoic acid (n=45), linked, unsubstituted + Undecaprenyl phosphate  (cytosol)
   Genes: unknown gene and (AW18_RS08950 or AW18_RS02420)

16. Polyglycerol-phosphate alpha-glucosyltransferase
   Prenol-45n teichoic acid + 45 UDPglucose <-> 45 H+ + Prenol-45n teichoic acid-glucose substituted + 45 UDP  (cytosol)

17. glucosamine-1-phosphate N-acetyltransferase, EC 2.3.1.157
   Acetyl-CoA + D-Glucosamine 1-phosphate -> N-Acetyl-D-glucosamine 1-phosphate + CoA + H+  (cytosol)
   Genes: AW18_RS05450 and AW18_RS05450

18. glutamine synthetase (uaaAgld), EC 6.3.1.2
   ATP + Ammonium + Undecaprenyl-diphospho-N-acetylmuramoyl-(N-acetylglucosamine)-L-alanyl-D-glutamyl-L-lysyl-D-alanyl-D-alanine -> ADP + H+ + phosphate + Undecaprenyl-diphospho-N-acetylmuramoyl-(N-acetylglucosamine)-L-alanyl-D-glutaminyl-L-lysyl-D-alanyl-D-alanine  (cytosol)
   Genes: AW18_RS00770 or AW18_RS08550

19. isoheptadecanoyl-UDP-glucosyltransferase (monoglucosyl)
   1,2-Diisoheptadecanoyl-sn-glycerol + UDPglucose <-> H+ + Monoglucosyl-1,2 diisoheptadecanoylglycerol + UDP  (cytosol)

20. isoheptadecanoyl-UDP-glucosyltransferase (diglucosyl)
   Monoglucosyl-1,2 diisoheptadecanoylglycerol + UDPglucose <-> Diglucosyl-1,2 diisoheptadecanoylglycerol + H+ + UDP  (cytosol)

21. isoheptadecanoyl-lipoteichoic acid synthesis (n=24), linked, unsubstituted, EC 2.7.8.12
   24 CDPglycerol + Diglucosyl-1,2 diisoheptadecanoylglycerol <-> 24 CMP + 24 H+ + Isoheptadecanoyllipoteichoic acid (n=24), linked, unsubstituted  (cytosol)

22. Isoheptadecanoyl-lipoteichoic acid synthesis n=24 linked glucose substituted
   Isoheptadecanoyllipoteichoic acid (n=24), linked, unsubstituted + 24 UDPglucose <-> 24 H+ + Isoheptadecanoyllipoteichoic acid (n=24), linked, glucose substituted + 24 UDP  (cytosol)

23. Isoheptadecanoyl-lipoteichoic acid synthesis n=24 unlinked D-alanine substituted
   24 D-alanine + 24 ATP + Isoheptadecanoyllipoteichoic acid (n=24), linked, unsubstituted -> 24 AMP + 24 H2O + Isoheptadecanoyllipoteichoic acid (n=24), linked, D-alanine substituted + 24 Diphosphate  (cytosol)

24. isoheptadecanoyl-lipoteichoic acid synthesis (n=24), linked, N-acetylglucosamine substituted, EC 2.7.8.-
   Isoheptadecanoyllipoteichoic acid (n=24), linked, unsubstituted + 24 UDP-N-acetyl-alpha-D-glucosamine(2-) <-> 24 H+ + Isoheptadecanoyllipoteichoic acid (n=24), linked, N-acetyl-D-glucosamine + 24 UDP  (cytosol)
   Genes: AW18_RS07440

25. phosphoglucosamine mutase, EC 5.4.2.10
   D-Glucosamine 1-phosphate <-> D-Glucosamine 6-phosphate  (cytosol)
   Genes: AW18_RS00380

26. Stearoyl-UDP-glucosyltransferase monoglucosyl
   1,2-Diacyl-sn-glycerol (dioctadecanoyl, n-C18:0) + UDPglucose -> H+ + Monoglucosyl-1,2 distearoylglycerol + UDP  (cytosol)

27. Stearoyl-UDP-glucosyltransferase diglucosyl
   Monoglucosyl-1,2 distearoylglycerol + UDPglucose -> Diglucosyl-1,2 distearoylglycerol + H+ + UDP  (cytosol)

28. stearoyl-lipoteichoic acid synthesis (n=24), linked, unsubstituted, EC 2.7.8.12
   24 CDPglycerol + Diglucosyl-1,2 distearoylglycerol <-> 24 CMP + 24 H+ + Stearoyllipoteichoic acid (n=24), linked, unsubstituted  (cytosol)

29. Stearoyl-lipoteichoic acsd synthesis n=24 linked glucose substituted
   Stearoyllipoteichoic acid (n=24), linked, unsubstituted + 24 UDPglucose <-> 24 H+ + Stearoyllipoteichoic acid (n=24), linked, glucose substituted + 24 UDP  (cytosol)

30. Stearoyl-lipoteichoic acid synthesis n=24 unlinked D-alanine substituted
   24 D-alanine + 24 ATP + Stearoyllipoteichoic acid (n=24), linked, unsubstituted -> 24 AMP + 24 H2O + 24 Diphosphate + Stearoyllipoteichoic acid (n=24), linked, D-alanine substituted  (cytosol)

31. stearoyl-lipoteichoic acid synthesis (n=24), linked, N-acetylglucosamine substituted, EC 2.7.8.-
   Stearoyllipoteichoic acid (n=24), linked, unsubstituted + 24 UDP-N-acetyl-alpha-D-glucosamine(2-) <-> 24 H+ + Stearoyllipoteichoic acid (n=24), linked, N-acetyl-D-glucosamine + 24 UDP  (cytosol)
   Genes: AW18_RS07440

32. DTDP-4-Dehydrorhamnose 3, 5-Epimerase, EC 5.1.3.13
   dTDP-4-dehydro-6-deoxy-alpha-D-glucose(2-) -> dTDP-4-dehydro-6-deoxy-L-mannose(2-)  (cytosol)
   Genes: AW18_RS02390

33. anteisoheptadecanoyl-lipoteichoic acid synthesis (n=24), linked, unsubstituted, EC 2.7.8.12
   24 CDPglycerol + Diglucosyl-1,2 dianteisoheptadecanoylglycerol <-> Anteisoheptadecanoyllipoteichoic acid (n=24), linked, unsubstituted + 24 CMP + 24 H+  (cytosol)

34. Anteisoheptadecanoyl-lipoteichoic acid synthesis n=24 linked glucose substituted
   Anteisoheptadecanoyllipoteichoic acid (n=24), linked, unsubstituted + 24 UDPglucose <-> Anteisoheptadecanoyllipoteichoic acid (n=24), linked, glucose substituted + 24 H+ + 24 UDP  (cytosol)

35. Anteisoheptadecanoyl-lipoteichoic acid synthesis n=24 unlinked D-alanine substituted
   Anteisoheptadecanoyllipoteichoic acid (n=24), linked, unsubstituted + 24 D-alanine + 24 ATP -> Anteisoheptadecanoyllipoteichoic acid (n=24), linked, D-alanine substituted + 24 AMP + 24 H2O + 24 Diphosphate  (cytosol)

36. anteisoheptadecanoyl-lipoteichoic acid synthesis (n=24), linked, N-acetylglucosamine substituted, EC 2.7.8.-
   Anteisoheptadecanoyllipoteichoic acid (n=24), linked, unsubstituted + 24 UDP-N-acetyl-alpha-D-glucosamine(2-) <-> Anteisoheptadecanoyllipoteichoic acid (n=24), linked, N-acetyl-D-glucosamine + 24 H+ + 24 UDP  (cytosol)
   Genes: AW18_RS07440

37. myristoyl-lipoteichoic acid synthesis (n=24), linked, N-acetylglucosamine substituted, EC 2.7.8.-
   Myristoyllipoteichoic acid (n=24), linked, unsubstituted + 24 UDP-N-acetyl-alpha-D-glucosamine(2-) <-> 24 H+ + Myristoyllipoteichoic acid (n=24), linked, N-acetyl-D-glucosamine + 24 UDP  (cytosol)
   Genes: AW18_RS07440

38. palmitoyl-lipoteichoic acid synthesis (n=24), linked, N-acetylglucosamine substituted, EC 2.7.8.-
   Palmitoyllipoteichoic acid (n=24), linked, unsubstituted + 24 UDP-N-acetyl-alpha-D-glucosamine(2-) <-> 24 H+ + Palmitoyllipoteichoic acid (n=24), linked, N-acetyl-D-glucosamine + 24 UDP  (cytosol)
   Genes: AW18_RS07440

39. anteisopentadecanoyl-lipoteichoic acid synthesis (n=24), linked, N-acetylglucosamine substituted, EC 2.7.8.-
   Anteisopentadecanoyllipoteichoic acid (n=24), linked, unsubstituted + 24 UDP-N-acetyl-alpha-D-glucosamine(2-) <-> Anteisopentadecanoyllipoteichoic acid (n=24), linked, N-acetyl-D-glucosamine + 24 H+ + 24 UDP  (cytosol)
   Genes: AW18_RS07440

40. isotetradecanoyl-lipoteichoic acid synthesis (n=24), linked, N-acetylglucosamine substituted, EC 2.7.8.-
   Isotetradecanoyllipoteichoic acid (n=24), linked, unsubstituted + 24 UDP-N-acetyl-alpha-D-glucosamine(2-) <-> 24 H+ + Isotetradecanoyllipoteichoic acid (n=24), linked, N-acetyl-D-glucosamine + 24 UDP  (cytosol)
   Genes: AW18_RS07440

41. isopentadecanoyl-lipoteichoic acid synthesis (n=24), linked, N-acetylglucosamine substituted, EC 2.7.8.-
   Isopentadecanoyllipoteichoic acid (n=24), linked, unsubstituted + 24 UDP-N-acetyl-alpha-D-glucosamine(2-) <-> 24 H+ + Isopentadecanoyllipoteichoic acid (n=24), linked, N-acetyl-D-glucosamine + 24 UDP  (cytosol)
   Genes: AW18_RS07440

42. isohexadecanoyl-lipoteichoic acid synthesis (n=24), linked, N-acetylglucosamine substituted, EC 2.7.8.-
   Isohexadecanoyllipoteichoic acid (n=24), linked, unsubstituted + 24 UDP-N-acetyl-alpha-D-glucosamine(2-) <-> 24 H+ + Isohexadecanoyllipoteichoic acid (n=24), linked, N-acetyl-D-glucosamine + 24 UDP  (cytosol)
   Genes: AW18_RS07440

43. UDP-N-acetylenolpyruvoylglucosamine reductase, EC 1.1.1.158
   H+ + NADPH + UDP-N-acetyl-3-O-(1-carboxyvinyl)-D-glucosamine -> NADP+ + UDP-N-acetylmuramate  (cytosol)
   Genes: AW18_RS02900

44. UDP-N-acetylmuramoyl-L-alanine synthetase, EC 6.3.2.8
   L-alanine + ATP + UDP-N-acetylmuramate -> ADP + H+ + phosphate + UDP-N-acetylmuramoyl-L-alanine  (cytosol)
   Genes: AW18_RS08690

45. UDP-N-acetylmuramoyl-L-alanyl-D-glutamate synthetase, EC 6.3.2.9
   ATP + D-Glutamate + UDP-N-acetylmuramoyl-L-alanine -> ADP + H+ + phosphate + UDP-N-acetylmuramoyl-L-alanyl-D-glutamate  (cytosol)
   Genes: AW18_RS08675

46. UDP-N-acetylmuramoyl-L-alanyl-D-glutamyl-meso-2,6-diaminopimelate synthetase, EC 6.3.2.13
   meso-2,6-Diaminoheptanedioate + ATP + UDP-N-acetylmuramoyl-L-alanyl-D-glutamate -> ADP + H+ + phosphate + UDP-N-acetylmuramoyl-L-alanyl-D-gamma-glutamyl-meso-2,6-diaminopimelate  (cytosol)
   Genes: AW18_RS08660

47. UDP-N-acetylmuramoyl-L-alanyl-D-glutamyl-meso-2,6-diaminopimeloyl-D-alanyl-D-alanine synthetase, EC 6.3.2.15
   D-Alanyl-D-alanine + ATP + UDP-N-acetylmuramoyl-L-alanyl-D-gamma-glutamyl-meso-2,6-diaminopimelate -> ADP + H+ + phosphate + UDP-N-acetylmuramoyl-L-alanyl-D-glutamyl-meso-2,6-diaminopimeloyl-D-alanyl-D-alanine  (cytosol)

48. Undecaprenyl diphosphate synthase, EC 2.5.1.31
   Farnesyl diphosphate + 8 Isopentenyl diphosphate -> 8 Diphosphate + Undecaprenyl diphosphate  (cytosol)

Genes: AW18_RS07440, AW18_RS05450, AW18_RS00770, AW18_RS08550, AW18_RS08670, AW18_RS03640, AW18_RS00155, AW18_RS00380, AW18_RS02390, AW18_RS08950, AW18_RS02420, AW18_RS08660, AW18_RS08685, AW18_RS08675, AW18_RS08690, AW18_RS02900, AW18_RS01325

Subsystem: Cell wall biosynthesis